Psychrobacter_sp_A1_bc48_testmultiplegenomes (TheMEMOLab/SalmonMicrobialGenomeAtlas_SMGA): Pyrimidine metabolism
Organism: an organism or community that the file does not name
39 reactions and 30 genes.
The model file names no subsystems; reactions are grouped by the subsystem or pathway that their identifiers have in BiGG, VMH, KEGG or MetaCyc, so a group may be only a fragment of its pathway.

- ATP + 2do5hmc5dp => ADP + 2do5hmc5tp in the cytosol. ATP 2 deoxy 5 hydroxymethylcytidine 5 diphosphate phosphotransferase (EC 2.7.4.6), encoded by Psychrobacter_sp._A1_bc48__testmultiplegenomes.RAST.CDS.2525.
- ATP + UDP <=> ADP + UTP in the cytosol. ATP UDP phosphotransferase (EC 2.7.4.6), encoded by Psychrobacter_sp._A1_bc48__testmultiplegenomes.RAST.CDS.2525.
- ATP + Ammonium + UTP => 2 H+ + ADP + Phosphate + CTP in the cytosol. UTP ammonia ligase ADP forming (EC 6.3.4.2), encoded by Psychrobacter_sp._A1_bc48__testmultiplegenomes.RAST.CDS.2592.
- H2O + CTP => 2 H+ + Diphosphate + CMP in the cytosol. CTP diphosphohydrolase diphosphate forming (EC 3.6.1.-, 3.6.1.65, 3.6.1.8), encoded by Psychrobacter_sp._A1_bc48__testmultiplegenomes.RAST.CDS.388.
- H2O + H+ + CTP => Ammonium + UTP in the cytosol. CTP aminohydrolase (EC 3.5.4.13), encoded by Psychrobacter_sp._A1_bc48__testmultiplegenomes.RAST.CDS.1254.
- ATP + H2O + L-Glutamine + UTP => 2 H+ + ADP + Phosphate + L-Glutamate + CTP in the cytosol. UTP L glutamine amido ligase ADP forming (EC 6.3.4.2), encoded by Psychrobacter_sp._A1_bc48__testmultiplegenomes.RAST.CDS.2592.
- ATP + CDP <=> ADP + CTP in the cytosol. ATP CDP phosphotransferase (EC 2.7.4.6), encoded by Psychrobacter_sp._A1_bc48__testmultiplegenomes.RAST.CDS.2525.
- H2O + UTP => 2 H+ + Diphosphate + UMP in the cytosol. Uridine triphosphate pyrophosphohydrolase (EC 3.6.1.19, 3.6.1.8), encoded by Psychrobacter_sp._A1_bc48__testmultiplegenomes.RAST.CDS.388.
- ATP + H+ + UMP <=> ADP + UDP in the cytosol. ATP UMP phosphotransferase (EC 2.7.4.14, 2.7.4.22, 2.7.4.4), encoded by Psychrobacter_sp._A1_bc48__testmultiplegenomes.RAST.CDS.2465 or Psychrobacter_sp._A1_bc48__testmultiplegenomes.RAST.CDS.2464.
- H2O + UMP => Phosphate + Uridine in the cytosol. Uridine 5 monophosphate phosphohydrolase (EC 3.1.3.5), encoded by Psychrobacter_sp._A1_bc48__testmultiplegenomes.RAST.CDS.460 or Psychrobacter_sp._A1_bc48__testmultiplegenomes.RAST.CDS.3053 or Psychrobacter_sp._A1_bc48__testmultiplegenomes.RAST.CDS.2511.
- H2O + CMP => Phosphate + Cytidine in the cytosol. Cytidine 5 monophosphate phosphohydrolase (EC 3.1.3.5, 3.1.3.91), encoded by Psychrobacter_sp._A1_bc48__testmultiplegenomes.RAST.CDS.460 or Psychrobacter_sp._A1_bc48__testmultiplegenomes.RAST.CDS.3053 or Psychrobacter_sp._A1_bc48__testmultiplegenomes.RAST.CDS.2511.
- ATP + H+ + CMP <=> ADP + CDP in the cytosol. ATP CMP phosphotransferase (EC 2.7.4.14, 2.7.4.25), encoded by Psychrobacter_sp._A1_bc48__testmultiplegenomes.RAST.CDS.2416.
- CDP + Reduced thioredoxin => H2O + DCDP + Oxidized thioredoxin in the cytosol. 2 Deoxycytidine diphosphate oxidized thioredoxin 2 oxidoreductase (EC 1.17.4.1), encoded by Psychrobacter_sp._A1_bc48__testmultiplegenomes.RAST.CDS.2077 or Psychrobacter_sp._A1_bc48__testmultiplegenomes.RAST.CDS.2071.
- ATP + H+ + DCMP <=> ADP + DCDP in the cytosol. ATP dCMP phosphotransferase (EC 2.7.4.14, 2.7.4.25), encoded by Psychrobacter_sp._A1_bc48__testmultiplegenomes.RAST.CDS.2416.
- ATP + DCDP <=> ADP + DCTP in the cytosol. ATP dCDP phosphotransferase (EC 2.7.4.6), encoded by Psychrobacter_sp._A1_bc48__testmultiplegenomes.RAST.CDS.2525.
- H2O + H+ + DCTP => Ammonium + DUTP in the cytosol. dCTP aminohydrolase (EC 3.5.4.13), encoded by Psychrobacter_sp._A1_bc48__testmultiplegenomes.RAST.CDS.1254.
- H2O + DUTP => 2 H+ + Diphosphate + DUMP in the cytosol. dUTP nucleotidohydrolase (EC 3.6.1.19, 3.6.1.23), encoded by Psychrobacter_sp._A1_bc48__testmultiplegenomes.RAST.CDS.939.
- ATP + H+ + DUMP <=> ADP + DUDP in the cytosol. ATP dUMP phosphotransferase (EC 2.7.4.4, 2.7.4.9), encoded by Psychrobacter_sp._A1_bc48__testmultiplegenomes.RAST.CDS.433.
- ATP + DUDP <=> ADP + DUTP in the cytosol. ATP dUDP phosphotransferase (EC 2.7.4.6), encoded by Psychrobacter_sp._A1_bc48__testmultiplegenomes.RAST.CDS.2525.
- 5,10-Methylenetetrahydrofolate + DUMP => 7,8-Dihydrofolate + DTMP in the cytosol. 5 10 Methylenetetrahydrofolate dUMP C methyltransferase (EC 2.1.1.45), encoded by Psychrobacter_sp._A1_bc48__testmultiplegenomes.RAST.CDS.2.
- H2O + DTMP => Phosphate + Thymidine in the cytosol. Thymidylate 5 phosphohydrolase (EC 3.1.3.35, 3.1.3.5), encoded by Psychrobacter_sp._A1_bc48__testmultiplegenomes.RAST.CDS.460 or Psychrobacter_sp._A1_bc48__testmultiplegenomes.RAST.CDS.3053 or Psychrobacter_sp._A1_bc48__testmultiplegenomes.RAST.CDS.2511.
- ATP + H+ + DTMP <=> ADP + DTDP in the cytosol. ATP dTMP phosphotransferase (EC 2.7.4.12, 2.7.4.13, 2.7.4.9), encoded by Psychrobacter_sp._A1_bc48__testmultiplegenomes.RAST.CDS.433.
- ATP + DTDP <=> ADP + DTTP in the cytosol. ATP dTDP phosphotransferase (EC 2.7.4.6), encoded by Psychrobacter_sp._A1_bc48__testmultiplegenomes.RAST.CDS.2525.
- H2O + DUMP => Phosphate + Deoxyuridine in the cytosol. 2 Deoxyuridine 5 monophosphate phosphohydrolase (EC 3.1.3.5), encoded by Psychrobacter_sp._A1_bc48__testmultiplegenomes.RAST.CDS.2511 or Psychrobacter_sp._A1_bc48__testmultiplegenomes.RAST.CDS.2511 or Psychrobacter_sp._A1_bc48__testmultiplegenomes.RAST.CDS.3053 or Psychrobacter_sp._A1_bc48__testmultiplegenomes.RAST.CDS.460.
- 2 ATP + H2O + L-Glutamine + Bicarbonate => 2 H+ + 2 ADP + Phosphate + L-Glutamate + Carbamoyl phosphate in the cytosol. hydrogen carbonate L glutamine amido ligase ADP forming carbamate phosphorylating (EC 6.3.5.5), encoded by Psychrobacter_sp._A1_bc48__testmultiplegenomes.RAST.CDS.2228 and Psychrobacter_sp._A1_bc48__testmultiplegenomes.RAST.CDS.2226.
- Carbamoyl phosphate + L-Aspartate => H+ + Phosphate + N-Carbamoyl-L-aspartate in the cytosol. carbamoyl phosphate L aspartate carbamoyltransferase (EC 2.1.3.2), encoded by Psychrobacter_sp._A1_bc48__testmultiplegenomes.RAST.CDS.894.
- H2O + dhor_S <=> H+ + N-Carbamoyl-L-aspartate in the cytosol. S dihydroorotate amidohydrolase (EC 3.5.2.3), encoded by Psychrobacter_sp._A1_bc48__testmultiplegenomes.RAST.CDS.2580 or Psychrobacter_sp._A1_bc48__testmultiplegenomes.RAST.CDS.895.
- 5-Phospho-alpha-D-ribose 1-diphosphate + Uracil => H+ + Diphosphate + UMP in the cytosol. UMP diphosphate phospho alpha D ribosyltransferase (EC 2.4.2.9), encoded by Psychrobacter_sp._A1_bc48__testmultiplegenomes.RAST.CDS.3056.
- H2O + up4g => H+ + UTP + UMP in the cytosol. P1 P4 bis5 uridyl tetraphosphate uridylohydrolase (EC 3.6.1.17), encoded by Psychrobacter_sp._A1_bc48__testmultiplegenomes.RAST.CDS.2124.
- H2O + DCMP => Phosphate + Deoxycytidine in the cytosol. 2 Deoxycytidine 5 monophosphate phosphohydrolase (EC 3.1.3.-, 3.1.3.5), encoded by Psychrobacter_sp._A1_bc48__testmultiplegenomes.RAST.CDS.2511 or Psychrobacter_sp._A1_bc48__testmultiplegenomes.RAST.CDS.3053 or Psychrobacter_sp._A1_bc48__testmultiplegenomes.RAST.CDS.460.
- 5-Phospho-alpha-D-ribose 1-diphosphate + Orotate => H+ + Diphosphate + Orotidine 5'-phosphate in the cytosol. Orotidine 5 phosphate diphosphate phospho alpha D ribosyl transferase (EC 2.4.2.10), encoded by Psychrobacter_sp._A1_bc48__testmultiplegenomes.RAST.CDS.2782.
- H+ + Orotidine 5'-phosphate => CO2 + UMP in the cytosol. orotidine 5 phosphate carboxy lyase UMP forming (EC 4.1.1.23), encoded by Psychrobacter_sp._A1_bc48__testmultiplegenomes.RAST.CDS.2412.
- NADP+ + Reduced thioredoxin => H+ + NADPH + Oxidized thioredoxin in the cytosol. NADPH oxidized thioredoxin oxidoreductase (EC 1.6.4.5, 1.8.1.9), encoded by Psychrobacter_sp._A1_bc48__testmultiplegenomes.RAST.CDS.763.
- UDP + Reduced thioredoxin => H2O + DUDP + Oxidized thioredoxin in the cytosol. 2 Deoxyuridine 5 diphosphate oxidized thioredoxin 2 oxidoreductase (EC 1.17.4.1), encoded by Psychrobacter_sp._A1_bc48__testmultiplegenomes.RAST.CDS.2077 or Psychrobacter_sp._A1_bc48__testmultiplegenomes.RAST.CDS.2071.
- NADP+ + 3-Hydroxypropanoate <=> H+ + NADPH + Malonate semialdehyde in the cytosol. 3 hydroxypropionate NADP plus oxidoreductase (EC 1.1.1.-, 1.1.1.298), encoded by Psychrobacter_sp._A1_bc48__testmultiplegenomes.RAST.CDS.1073 or Psychrobacter_sp._A1_bc48__testmultiplegenomes.RAST.CDS.3057.
- O2 + Uracil + Reduced FMN => FMN + (2Z)-3-(carbamoylamino)prop-2-eneperoxoic acid in the cytosol. uracil FMNH2 oxygen oxidoreductase uracil hydroxylating ring opening (EC 1.14.99.46), encoded by Psychrobacter_sp._A1_bc48__testmultiplegenomes.RAST.CDS.1065.
- H2O + (2Z)-3-(carbamoylamino)prop-2-eneperoxoic acid <=> H+ + cbmt + (2Z)-3-aminoprop-2-eneperoxoic acid in the cytosol. Z 3 ureidoacrylate peracid amidohydrolase (EC 3.5.1.-, 3.5.1.110), encoded by Psychrobacter_sp._A1_bc48__testmultiplegenomes.RAST.CDS.1066.
- H2O + (2Z)-3-(carbamoylamino)prop-2-enoate <=> H+ + cbmt + (2Z)-3-aminoprop-2-enoate in the cytosol. Ureidoacrylate amidohydrolase (EC 3.5.1.110), encoded by Psychrobacter_sp._A1_bc48__testmultiplegenomes.RAST.CDS.1066.
- H2O + H+ + (2Z)-3-aminoprop-2-enoate => Ammonium + Malonate semialdehyde in the cytosol. R09983 (EC 3.5.1.-), encoded by Psychrobacter_sp._A1_bc48__testmultiplegenomes.RAST.CDS.1072.